Cardiolipin Biosynthesis CL(18:1(9Z)/18:2(9Z,12Z)/18:2(9Z,12Z)/20:4(5Z,8Z,11Z,14Z)) (SMP0099433, PW100456)

Organism: Drosophila melanogaster
Category: Metabolic

Description
Cardiolipin (CL) is an important component of the inner mitochondrial membrane where it constitutes about 20% of the total lipid composition. It is essential for the optimal function of numerous enzymes that are involved in mitochondrial energy metabolism (Wikipedia). Cardiolipin biosynthesis occurs mainly in the mitochondria, but there also exists an alternative synthesis route for CDP-diacylglycerol that takes place in the endoplasmic reticulum. This second route may supplement this pathway. All membrane-localized enzymes are coloured dark green in the image. First, dihydroxyacetone phosphate (or glycerone phosphate) from glycolysis is used by the cytosolic enzyme glycerol-3-phosphate dehydrogenase [NAD(+)] to synthesize sn-glycerol 3-phosphate. Second, the mitochondrial outer membrane enzyme glycerol-3-phosphate acyltransferase esterifies an acyl-group to the sn-1 position of sn-glycerol 3-phosphate to form 1-acyl-sn-glycerol 3-phosphate (lysophosphatidic acid or LPA). Third, the enzyme 1-acyl-sn-glycerol-3-phosphate acyltransferase converts LPA into phosphatidic acid (PA or 1,2-diacyl-sn-glycerol 3-phosphate) by esterifying an acyl-group to the sn-2 position of the glycerol backbone. PA is then transferred to the inner mitochondrial membrane to continue cardiolipin synthesis. Fourth, magnesium-dependent phosphatidate cytidylyltransferase catalyzes the conversion of PA into CDP-diacylglycerol. Fifth, CDP-diacylglycerol--glycerol-3-phosphate 3-phosphatidyltransferase synthesizes phosphatidylglycerophosphate (PGP). Sixth, phosphatidylglycerophosphatase and protein-tyrosine phosphatase dephosphorylates PGP to form phosphatidylglycerol (PG). Last, cardiolipin synthase catalyzes the synthesis of cardiolipin by transferring a phosphatidyl group from a second CDP-diacylglycerol to PG. It requires a divalent metal cation cofactor.

Reactions
1. NADH + Dihydroxyacetone phosphate + Hydrogen Ion => NAD + Glycerol 3-phosphate; enzyme: Glycerol-3-phosphate dehydrogenase [NAD(+)], cytoplasmic (Gpdh)
2. Oleoyl-CoA + Glycerol 3-phosphate => Coenzyme A + LPA(18:1(9Z)/0:0); enzyme: BcDNA.GH07066 (mino)
3. Linoleoyl-CoA + LPA(18:1(9Z)/0:0) => Coenzyme A + PA(18:1(9Z)/18:2(9Z,12Z)); enzyme: 1-acyl-sn-glycerol-3-phosphate acyltransferase (Agpat1)
4. Transport: PA(18:1(9Z)/18:2(9Z,12Z)) [Mitochondrial Outer Membrane] => PA(18:1(9Z)/18:2(9Z,12Z)) [Mitochondrial Inner Membrane]
5. Cytidine triphosphate + PA(18:1(9Z)/18:2(9Z,12Z)) => CDP-DG(18:1(9Z)/18:2(9Z,12Z)) + Pyrophosphate; enzyme: Phosphatidate cytidylyltransferase (CdsA-RA); EC 2.7.7.41
6. CDP-DG(18:1(9Z)/18:2(9Z,12Z)) + Glycerol 3-phosphate => Cytidine monophosphate + PGP(18:1(9Z)/18:2(9Z,12Z)); enzyme: CDP-diacylglycerol--glycerol-3-phosphate 3-phosphatidyltransferase (PL D); EC 2.7.8.5
7. Water + PGP(18:1(9Z)/18:2(9Z,12Z)) => PG(18:1(9Z)/18:2(9Z,12Z)) + Phosphate; enzyme: Phosphatidylglycerophosphatase and protein-tyrosine phosphatase 1 (PTPMT1)
8. PG(18:1(9Z)/18:2(9Z,12Z)) + CDP-DG(18:2(9Z,12Z)/20:4(5Z,8Z,11Z,14Z)) => Cytidine monophosphate + CL(18:1(9Z)/18:2(9Z,12Z)/18:2(9Z,12Z)/20:4(5Z,8Z,11Z,14Z)); enzyme: Probable cardiolipin synthase (CMP-forming) (CLS)

Linked pathways
Glycolysis via Dihydroxyacetone phosphate

Proteins
Phosphatidate cytidylyltransferase (CdsA-RA, B6IDT4); BcDNA.GH07066 (mino, Q9Y137); 1-acyl-sn-glycerol-3-phosphate acyltransferase (Agpat1, Q9VYJ4); Glycerol-3-phosphate dehydrogenase [NAD(+)], cytoplasmic (Gpdh, Q9VML0); CDP-diacylglycerol--glycerol-3-phosphate 3-phosphatidyltransferase (PL D, Q9VE36); Phosphatidylglycerophosphatase and protein-tyrosine phosphatase 1 (PTPMT1, Q9VCI6); Probable cardiolipin synthase (CMP-forming) (CLS, Q9VBN4)

Metabolites
CDP-DG(18:1(9Z)/18:2(9Z,12Z)); CDP-DG(18:2(9Z,12Z)/20:4(5Z,8Z,11Z,14Z)); CL(18:1(9Z)/18:2(9Z,12Z)/18:2(9Z,12Z)/20:4(5Z,8Z,11Z,14Z)); Coenzyme A; Cytidine monophosphate; Cytidine triphosphate; Dihydroxyacetone phosphate; Glycerol 3-phosphate; Hydrogen Ion; LPA(18:1(9Z)/0:0); Linoleoyl-CoA; NAD; NADH; Oleoyl-CoA; PA(18:1(9Z)/18:2(9Z,12Z)); PG(18:1(9Z)/18:2(9Z,12Z)); PGP(18:1(9Z)/18:2(9Z,12Z)); Phosphate; Pyrophosphate; Water

References
PMID 21676256, PMID 22409430